Organism: Saccharomyces cerevisiae S288C
Source: YMDB

## Proteins
Probable 1-acyl-sn-glycerol-3-phosphate acyltransferase (SLC1, YDL052C, P33333); Glycerol-3-phosphate O-acyltransferase 1 (GPT1, YBL011W, P32784); Glycerol-3-phosphate O-acyltransferase 2 (GPT2, YKR067W, P36148); Lysophospholipid acyltransferase (ALE1, YOR175C, Q08548); CDP-diacylglycerol--glycerol-3-phosphate 3-phosphatidyltransferase (PGS1, YCL004W, P25578); Phosphatidate cytidylyltransferase (CDS1, YBR029C, P38221); Cardiolipin synthase (CRD1, YDL142C, Q07560); Lipase 5 (TGL5, YOR081C, Q12043); Lipase 4 (TGL4, YKR089C, P36165); Phosphatidylglycerophosphatase GEP4, mitochondrial (GEP4, YHR100C, P38812); Taz1p (N1NWI7); Cld1p (N1P9W4); Mitochondrial distribution and morphology protein 35 (MDM35, YKL053C-A, O60200); Mitochondrial distribution and morphology protein 10 (MDM10, YAL010C, P18409); Maintenance of mitochondrial morphology protein 1 (MMM1, YLL006W, P41800); Mitochondrial distribution and morphology protein 34 (MDM34, YGL219C, P53083); Phosphatidate cytidylyltransferase, mitochondrial (TAM41, YGR046W, P53230); Protein UPS1, mitochondrial (UPS1, YLR193C, Q05776); Lysophosphatidic acid:oleoyl-CoA acyltransferase 1 (LOA1, YPR139C, Q06508); Mitochondrial distribution and morphology protein 12 (MDM12, YOL009C, Q92328)

## Metabolites
Coenzyme A; Glycerol 3-phosphate; Pyrophosphate; LPA(16:0/0:0); Cytidine triphosphate; Palmityl-CoA; Dihydroxyacetone phosphate; Cytidine monophosphate; NADPH; NADP; hexadec-2-enoyl-CoA; palmitoyl-CoA; hydron; water; phosphate; PA(16:0/16:1(9Z)); CL(14:1(11Z)/14:1(11Z)/18:1(9Z)/20:0); 1-MLCL(0:0/16:0/16:0/16:0); 2-MLCL(16:0/16:0/16:0/0:0); CDP-DG(14:1(11Z)/14:1(11Z)); CDP-DG(18:1(9Z)/20:0); PA(14:1(11Z)/14:1(11Z)); PGP(16:0/16:0); PG(16:0/16:0); Glycerone phosphate

## Reactions of these enzymes among the pathway's metabolites
1. PA(14:1(11Z)/14:1(11Z)) + Hydrogen Ion + Cytidine triphosphate => Pyrophosphate + CDP-DG(14:1(11Z)/14:1(11Z)); enzyme: Phosphatidate cytidylyltransferase (CDS1), Phosphatidate cytidylyltransferase, mitochondrial (TAM41)
2. CDP-DG(14:1(11Z)/14:1(11Z)) + Glycerol 3-phosphate => PGP(16:0/16:0) + Hydrogen Ion + Cytidine monophosphate; enzyme: CDP-diacylglycerol--glycerol-3-phosphate 3-phosphatidyltransferase (PGS1)
3. PGP(16:0/16:0) + water => phosphate + PG(16:0/16:0); enzyme: Phosphatidylglycerophosphatase GEP4, mitochondrial (GEP4)
4. PG(16:0/16:0) + CDP-DG(18:1(9Z)/20:0) => Cytidine monophosphate + Hydrogen Ion + CL(14:1(11Z)/14:1(11Z)/18:1(9Z)/20:0); enzyme: Cardiolipin synthase (CRD1)
5. CL(14:1(11Z)/14:1(11Z)/18:1(9Z)/20:0) => 1-MLCL(0:0/16:0/16:0/16:0); enzyme: Cld1p (N1P9W4)
6. 2-MLCL(16:0/16:0/16:0/0:0) => CL(14:1(11Z)/14:1(11Z)/18:1(9Z)/20:0); enzyme: Taz1p (N1NWI7)

Pathway: Cardiolipin Biosynthesis CL(14:1(11Z)/14:1(11Z)/18:1(9Z)/20:0) (PW009470)